Arginine biosynthesis in Saccharomyces cerevisiae S288C
Subsystem of The Consensus Genome-Scale Metabolic Model of Yeast (hongzhonglu/digital_cell_course), a genome-scale metabolic model of Saccharomyces cerevisiae S288C. It holds 8 reactions and 7 genes.

1. acetylglutamate kinase, EC 1.2.1.38, 2.7.2.8
   ATP + N-acetyl-L-glutamate -> ADP + N-acetyl-L-gamma-glutamyl phosphate  (mitochondrion)
   Genes: ARG56 [YER069W]

2. N-acetyl-g-glutamyl-phosphate reductase, EC 1.2.1.38, 2.7.2.8
   H+ + N-acetyl-L-gamma-glutamyl phosphate + NADPH -> 2-acetamido-5-oxopentanoate + NADP(+) + phosphate  (mitochondrion)
   Genes: ARG56 [YER069W]

3. acteylornithine transaminase, EC 2.6.1.11
   2-acetamido-5-oxopentanoate + L-glutamate -> 2-oxoglutarate + N(2)-acetyl-L-ornithine  (mitochondrion)
   Genes: ARG8 [YOL140W]

4. ornithine transacetylase, EC 2.3.1.1, 2.3.1.35
   L-glutamate + N(2)-acetyl-L-ornithine -> N-acetyl-L-glutamate + ornithine  (mitochondrion)
   Genes: ARG7 [YMR062C]

5. arginase, EC 3.5.3.1
   H2O + L-arginine -> ornithine + urea  (cytoplasm)
   Genes: CAR1 [YPL111W]

6. ornithine carbamoyltransferase, EC 2.1.3.3
   carbamoyl phosphate + ornithine -> H+ + L-citrulline + phosphate  (cytoplasm)
   Genes: ARG3 [YJL088W]

7. argininosuccinate synthase, EC 6.3.4.5
   ATP + L-aspartate + L-citrulline <-> (N(omega)-L-arginino)succinic acid + AMP + diphosphate + H+  (cytoplasm)
   Genes: ARG1 [YOL058W]
   Evidence: PMID 35347
   Note: MetaNetX ID curated (PR #220)

8. argininosuccinate lyase, EC 4.3.2.1
   (N(omega)-L-arginino)succinic acid <-> fumarate + L-arginine  (cytoplasm)
   Genes: ARG4 [YHR018C]
   Note: MetaNetX ID curated (PR #220)

Genes: ARG56, ARG8, CAR1, ARG4, ARG1, ARG3, ARG7